# Pentose and glucuronate interconversions - Alteromonas australica DE170
KEGG pathway aaus00040
Organism: Alteromonas australica DE170 (Prokaryotes > Bacteria > other Gammaproteobacteria > Alteromonas)
The steps and any description are KEGG's general ones. This genome's genes are matched to them by orthology.
Class: Metabolism > Carbohydrate metabolism

[Glucuronate degradation, glucuronate => pyruvate + glyceraldehyde-3P (module M00061, complete in this genome)]
(1) D-Glucuronate <=> D-Fructuronate (R01482, EC 5.3.1.12). Catalysed by glucuronate isomerase: EP12_12320.
(2) D-Fructuronate <=> D-Mannonate. D-Mannonate + NAD+ <=> D-Fructuronate + NADH + H+ (R02454, EC 1.1.1.57). Catalysed by fructuronate reductase: EP12_12325.
(3) D-Mannonate <=> 2-Dehydro-3-deoxy-D-gluconate. D-Mannonate <=> 2-Dehydro-3-deoxy-D-gluconate + H2O (R05606, EC 4.2.1.8). Catalysed by mannonate dehydratase: EP12_14625; mannonate dehydratase: EP12_12410, EP12_16155.
(4) 2-Dehydro-3-deoxy-D-gluconate <=> 2-Dehydro-3-deoxy-6-phospho-D-gluconate. ATP + 2-Dehydro-3-deoxy-D-gluconate <=> ADP + 2-Dehydro-3-deoxy-6-phospho-D-gluconate (R01541, EC 2.7.1.45). Catalysed by 2-dehydro-3-deoxygluconokinase: EP12_12330, EP12_15610, EP12_16375.
(5) 2-Dehydro-3-deoxy-6-phospho-D-gluconate <=> Pyruvate + D-Glyceraldehyde 3-phosphate. 2-Dehydro-3-deoxy-6-phospho-D-gluconate <=> D-Glyceraldehyde 3-phosphate + Pyruvate (R05605, EC 4.1.2.14). Catalysed by 2-dehydro-3-deoxyphosphogluconate aldolase / (4S)-4-hydroxy-2-oxoglutarate aldolase: EP12_12170, EP12_16370.

[Further reactions]
- UDP-glucose <=> UDP-glucuronate. UDP-glucose + H2O + 2 NAD+ <=> UDP-glucuronate + 2 NADH + 2 H+ (R00286, EC 1.1.1.22). Catalysed by UDPglucose 6-dehydrogenase: EP12_17280.
- Pectin => Pectate. Pectin + n H2O <=> n Methanol + Pectate (R02362, EC 3.1.1.11). Catalysed by pectinesterase: EP12_12355.
- D-Glucose 1-phosphate => UDP-glucose. UTP + D-Glucose 1-phosphate <=> Diphosphate + UDP-glucose (R00289, EC 2.7.7.9). Catalysed by UTP--glucose-1-phosphate uridylyltransferase: EP12_04685.
- D-Galacturonate <=> D-Tagaturonate (R01983, EC 5.3.1.12). Catalysed by glucuronate isomerase: EP12_12320.
- D-Altronate => 2-Dehydro-3-deoxy-D-gluconate. D-Altronate <=> 2-Dehydro-3-deoxy-D-gluconate + H2O (R01540, EC 4.2.1.7). Catalysed by altronate hydrolase: EP12_12315.
- L-Xylulose <=> L-Lyxose (R01906, EC 5.3.1.-). Catalysed by L-rhamnose isomerase / sugar isomerase: EP12_15590.
- D-Xylose <=> D-Xylulose (R01432, EC 5.3.1.5). Catalysed by xylose isomerase: EP12_14465.
- 4-(4-Deoxy-alpha-D-gluc-4-enuronosyl)-D-galacturonate => 5-Dehydro-4-deoxy-D-glucuronate. 4-(4-Deoxy-alpha-D-gluc-4-enuronosyl)-D-galacturonate <=> 2 5-Dehydro-4-deoxy-D-glucuronate (R04382, EC 4.2.2.6). Catalysed by oligogalacturonide lyase: EP12_15625.
- 5-Dehydro-4-deoxy-D-glucuronate <=> (4S)-4,6-Dihydroxy-2,5-dioxohexanoate (R04383, EC 5.3.1.17). Catalysed by 4-deoxy-L-threo-5-hexosulose-uronate ketol-isomerase: EP12_12290.
- Digalacturonate => 4-Deoxy-L-threo-hex-4-enopyranuronate. Digalacturonate <=> 4-Deoxy-L-threo-hex-4-enopyranuronate + D-Galacturonate (R13198, EC 4.2.2.6). Catalysed by oligogalacturonide lyase: EP12_15625.
- 2-Dehydro-3-deoxy-D-gluconate <=> (4S)-4,6-Dihydroxy-2,5-dioxohexanoate. 2-Dehydro-3-deoxy-D-gluconate + NAD+ <=> (4S)-4,6-Dihydroxy-2,5-dioxohexanoate + NADH + H+ (R01542, EC 1.1.1.127). Catalysed by 2-dehydro-3-deoxy-D-gluconate 5-dehydrogenase: EP12_15620.
- D-Ribulose 5-phosphate <=> D-Xylulose 5-phosphate (R01529, EC 5.1.3.1). Catalysed by ribulose-phosphate 3-epimerase: EP12_02310.

[Modules complete in this genome]
- Glucuronate degradation, glucuronate => pyruvate + glyceraldehyde-3P (M00061)
